Lysine biosynthesis in an organism or community that the file does not name
Subsystem of SRR9274925.asm1 (Gibbons-Lab/2021_microbiome_course_data), a genome-scale metabolic model of an organism or community that the file does not name. It holds 6 reactions and 3 genes.
The model file names no subsystems; reactions are grouped by the subsystem or pathway that their identifiers have in BiGG, VMH, KEGG or MetaCyc, so a group may be only a fragment of its pathway.

1. E N-acetyl-L,L-diaminopimelate aminotransferase (ADAPAT), EC 2.6.1.-
   L-Glutamate + N-Acetyl-L-2-amino-6-oxopimelate <-> 2-Oxoglutarate + N6-Acetyl-LL-2,6-diaminoheptanedioate  (cytosol)
   Genes: k141_24_107

2. AACT
   Acetyl-CoA + 2-Oxoglutarate + H2O + 2 H+ <-> CoA + 2 Hydroxybutane 1 2 4 tricarboxylate C7H7O7  (cytosol)

3. HCITI
   2 Hydroxybutane 1 2 4 tricarboxylate C7H7O7 <-> Homoisocitrate C7H7O7  (cytosol)

4. HICITD
   Homoisocitrate C7H7O7 + NAD+ <-> 2 Oxoadipate + CO2 + 3 H+ + NADH  (cytosol)

5. N-acetyl-L,L-diaminopimelate deacetylase (DAPDA), EC 3.5.1.47
   H2O + N6-Acetyl-LL-2,6-diaminoheptanedioate <-> LL-2,6-Diaminoheptanedioate + Acetate  (cytosol)
   Genes: k141_17_44

6. Dihydrodipicolinate reductase (NADH) reversible (DHDPRx_r), EC 1.3.1.26
   2,3-Dihydrodipicolinate + H+ + NADH -> NAD+ + 2,3,4,5-Tetrahydrodipicolinate  (cytosol)
   Genes: k141_43_50

Genes: k141_24_107, k141_17_44, k141_43_50